One subsystem of Path2Models BMID000000141218, a genome-scale metabolic model of Burkholderia cenocepacia (strain AU 1054): 3 reactions and 8 genes.
The model assigns no subsystems; reactions are grouped by the KEGG pathway of their KEGG reaction, so a group may be only a fragment of its pathway. Arrows are two-way because the pipeline did not curate directions.

reaction | equation | compartment | EC | gene rule | PMID
4-(2-Aminoethyl)-1,2-benzenediol:oxygen oxidoreductase(deaminating)(flavin-containing) | H2O + dopamine + dioxygen ⇌ 3,4-dihydroxyphenylacetaldehyde + NH4(+) + hydrogen peroxide | intracellular | 1.4.3.21, 1.4.3.4, 1.4.3.6, 1.4.9.2 | Bcen_5037 or Bcen_5048 or MetaCyc_GHKX_5114_MONOMER or MetaCyc_GHKX_5125_MONOMER | -
L-Tyrosine:oxygen oxidoreductase (deaminating) | H(+) + H2O + dioxygen + L-tyrosine zwitterion ⇌ H(+) + NH4(+) + 3-(4-hydroxyphenyl)pyruvate + hydrogen peroxide | intracellular | 1.4.3.2 | Bcen_2191 or Bcen_2681 or Bcen_4017 or Bcen_5866 | -
L-tyrosine:2-oxoglutarate aminotransferase | 2-oxoglutarate + L-tyrosine zwitterion ⇌ 3-(4-hydroxyphenyl)pyruvate + L-glutamate | intracellular | 2.6.1.1, 2.6.1.5, 2.6.1.57, 2.6.1.9 | Bcen_2191 or Bcen_2681 or Bcen_4017 or Bcen_5866 | -

Genes: Bcen_5037, Bcen_5048, MetaCyc_GHKX_5114_MONOMER, MetaCyc_GHKX_5125_MONOMER, Bcen_2191, Bcen_2681, Bcen_4017, Bcen_5866

Subsystem: Isoquinoline alkaloid biosynthesis